Model Exported from COBRA Toolbox (LucaKristinas/msc-thesis-metabolism-to-ecology): Tyrosine, Tryptophan, Phenylalanine Biosynthesis
Organism: an organism or community that the file does not name
6 reactions and 7 genes.

1. prephenate dehydrogenase (PPND), EC 1.3.1.12
   Nicotinamide adenine dinucleotide + Prephenate -> Nicotinamide adenine dinucleotide - reduced + CO2 + 3-(4-Hydroxyphenyl)pyruvate  (cytosol)
   Genes: I3242_06380

2. 3-phosphoshikimate 1-carboxyvinyltransferase (PSCVTi), EC 2.5.1.19
   Phosphoenolpyruvate + Shikimate 5-phosphate -> Phosphate + 5-O-(1-Carboxyvinyl)-3-phosphoshikimate  (cytosol)
   Genes: I3242_03315

3. shikimate dehydrogenase (SHK3D), EC 1.1.1.25
   H+ + Nicotinamide adenine dinucleotide phosphate - reduced + 3-Dehydroshikimate -> Nicotinamide adenine dinucleotide phosphate + Shikimate  (cytosol)
   Genes: I3242_05800

4. phosphoribosylanthranilate isomerase (PRAI), EC 5.3.1.24
   N-(5-Phospho-D-ribosyl)anthranilate <-> 1-(2-Carboxyphenylamino)-1-deoxy-D-ribulose 5-phosphate  (cytosol)
   Genes: I3242_06775

5. Tryptophanyl-tRNA synthetase (TRPTRS), EC 6.1.1.2
   ATP + tRNA(Trp) + L-Tryptophan -> AMP + Diphosphate + L-Tryptophanyl-tRNA(Trp)  (cytosol)
   Genes: I3242_00240

6. Phenylalanyl-tRNA synthetase (PHETRS), EC 6.1.1.20
   ATP + L-Phenylalanine + tRNA(Phe) -> AMP + Diphosphate + L-Phenylalanyl-tRNA(Phe)  (cytosol)
   Genes: I3242_02855 and I3242_02860